filtered-Reactions.tbl (DriesClose/Validation-PaRMMoSaHN): L-aspartate degradation III (anaerobic)
Organism: an organism or community that the file does not name
4 reactions and 4 genes.

1. L-Glutamate:ammonia ligase (ADP-forming) (rxn00187_c0), EC 6.3.1.2
   NH3 + ATP + L-Glutamate => Phosphate + H+ + ADP + L-Glutamine  (cytosol)
   Genes: HFBJIN_21395

2. L-Aspartate ammonia-lyase (rxn00347_c0), EC 4.3.1.1
   L-Aspartate => NH3 + Fumarate  (cytosol)
   Genes: HFBJIN_12180 or HFBJIN_16740 or HFBJIN_16900

3. glutamine synthetase, putative (rxn31278_c0), EC 6.3.1.2
   NH3 + ATP + Undecaprenyl-diphospho-N-acetylmuramoyl-(N-acetylglucosamine)-L-alanyl-D-glutamyl-L-lysyl-D-alanyl-D-alanine => Phosphate + H+ + ADP + Undecaprenyl-diphospho-N-acetylmuramoyl-(N-acetylglucosamine)-L-alanyl-D-glutaminyl-L-lysyl-D-alanyl-D-alanine  (cytosol)
   Genes: HFBJIN_21395

4. glutamine synthetase, putative (rxn31279_c0), EC 6.3.1.2
   NH3 + ATP + Undecaprenyl-diphospho-N-acetylmuramoyl--N-acetylglucosamine-L-ala-D-glu-meso-2-6-diaminopimeloyl-D-ala-D-ala => Phosphate + H+ + ADP + Undecaprenyl-diphospho-N-acetylmuramoyl-(N-acetylglucosamine)-L-alanyl-D-glutaminyl-meso-2,6-diaminopimeloyl-D-alanyl-D-alanine  (cytosol)
   Genes: HFBJIN_21395

Genes: HFBJIN_21395, HFBJIN_12180, HFBJIN_16740, HFBJIN_16900